Organism: Saccharomyces cerevisiae S288C
Source: YMDB

Reactions of these enzymes among the pathway's metabolites:
1. PA(12:0/15:1(11Z)) + Hydrogen Ion + Cytidine triphosphate => Pyrophosphate + CDP-DG(12:0/15:1(11Z)); enzyme: Phosphatidate cytidylyltransferase (CDS1), Phosphatidate cytidylyltransferase, mitochondrial (TAM41)
2. CDP-DG(12:0/15:1(11Z)) + Glycerol 3-phosphate => PGP(16:0/16:0) + Hydrogen Ion + Cytidine monophosphate; enzyme: CDP-diacylglycerol--glycerol-3-phosphate 3-phosphatidyltransferase (PGS1)
3. PGP(16:0/16:0) + water => phosphate + PG(16:0/16:0); enzyme: Phosphatidylglycerophosphatase GEP4, mitochondrial (GEP4)
4. PG(16:0/16:0) + CDP-DG(20:1(13Z)/25:1(9Z)) => Cytidine monophosphate + Hydrogen Ion + CL(12:0/15:1(11Z)/20:1(13Z)/25:1(9Z)); enzyme: Cardiolipin synthase (CRD1)
5. CL(12:0/15:1(11Z)/20:1(13Z)/25:1(9Z)) => 1-MLCL(0:0/16:0/16:0/16:0); enzyme: Cld1p (N1P9W4)
6. 2-MLCL(16:0/16:0/16:0/0:0) => CL(12:0/15:1(11Z)/20:1(13Z)/25:1(9Z)); enzyme: Taz1p (N1NWI7)

Proteins:
Probable 1-acyl-sn-glycerol-3-phosphate acyltransferase (SLC1, YDL052C, P33333); Glycerol-3-phosphate O-acyltransferase 1 (GPT1, YBL011W, P32784); Glycerol-3-phosphate O-acyltransferase 2 (GPT2, YKR067W, P36148); Lysophospholipid acyltransferase (ALE1, YOR175C, Q08548); CDP-diacylglycerol--glycerol-3-phosphate 3-phosphatidyltransferase (PGS1, YCL004W, P25578); Phosphatidate cytidylyltransferase (CDS1, YBR029C, P38221); Cardiolipin synthase (CRD1, YDL142C, Q07560); Lipase 5 (TGL5, YOR081C, Q12043); Lipase 4 (TGL4, YKR089C, P36165); Phosphatidylglycerophosphatase GEP4, mitochondrial (GEP4, YHR100C, P38812); Taz1p (N1NWI7); Cld1p (N1P9W4); Mitochondrial distribution and morphology protein 35 (MDM35, YKL053C-A, O60200); Mitochondrial distribution and morphology protein 10 (MDM10, YAL010C, P18409); Maintenance of mitochondrial morphology protein 1 (MMM1, YLL006W, P41800); Mitochondrial distribution and morphology protein 34 (MDM34, YGL219C, P53083); Phosphatidate cytidylyltransferase, mitochondrial (TAM41, YGR046W, P53230); Protein UPS1, mitochondrial (UPS1, YLR193C, Q05776); Lysophosphatidic acid:oleoyl-CoA acyltransferase 1 (LOA1, YPR139C, Q06508); Mitochondrial distribution and morphology protein 12 (MDM12, YOL009C, Q92328)

Metabolites:
Coenzyme A; Glycerol 3-phosphate; Pyrophosphate; LPA(16:0/0:0); Cytidine triphosphate; Palmityl-CoA; Dihydroxyacetone phosphate; Cytidine monophosphate; NADPH; NADP; hexadec-2-enoyl-CoA; palmitoyl-CoA; hydron; water; phosphate; PA(16:0/16:1(9Z)); CL(12:0/15:1(11Z)/20:1(13Z)/25:1(9Z)); 1-MLCL(0:0/16:0/16:0/16:0); 2-MLCL(16:0/16:0/16:0/0:0); CDP-DG(12:0/15:1(11Z)); CDP-DG(20:1(13Z)/25:1(9Z)); PA(12:0/15:1(11Z)); PGP(16:0/16:0); PG(16:0/16:0); Glycerone phosphate

Pathway: Cardiolipin Biosynthesis CL(12:0/15:1(11Z)/20:1(13Z)/25:1(9Z)) (PW007035)